One subsystem of 4_gapfilling_aucome (AuReMe/MeneVal), a genome-scale metabolic model of an organism or community that the file does not name: 3 reactions and 5 genes.

1. Branched-chain amino acid aminotransferase
   L-isoleucine + 2-oxoglutarate <-> L-glutamate + (3S)-3-methyl-2-oxopentanoate  (cytosol)
   Genes: c4692

2. Probable 3-ketoacyl-CoA thiolase
   2-methylacetoacetyl-CoA + CoA <-> propanoyl-CoA + acetyl-CoA  (cytosol)
   Genes: (c2767) or (c4792) or (c2887)

3. tiglyl-CoA hydratase
   (2S,3S)-3-hydroxy-2-methylbutanoyl-CoA <-> H2O + (E)-2-methylcrotonoyl-CoA  (cytosol)
   Genes: c5023

Subsystem: L-isoleucine degradation I